One subsystem of 17485 (SBRG/Pseudomonas_putida_GEMs), a genome-scale metabolic model of an organism or community that the file does not name: 9 reactions and 3 genes.
The model file names no subsystems; reactions are grouped by the subsystem or pathway that their identifiers have in BiGG, VMH, KEGG or MetaCyc, so a group may be only a fragment of its pathway.

- 7-aminomethyl-7-deazaguanine + TRNA(His) -> Guanine + L Histidyl tRNA His preQ1 modified in the cytosol. tRNA guanosine34 transglycosylase trnahis (EC 2.4.2.29), encoded by PP_0833.
- S-Adenosyl-L-methionine + L Histidyl tRNA His preQ1 modified -> Adenine + 2 H+ + L-Methionine + L Histidyl tRNA His epoxyqueuosine34 in the cytosol. S adenosylmethioninetRNA ribosyltransferase isomerase trnahis, encoded by PP_0832.
- H+ + NADH + L Histidyl tRNA His epoxyqueuosine34 -> H2O + NAD+ + L Histidyl tRNA His queuosine34 in the cytosol. epoxyqueuosine reductase trnahis, encoded by PP_4900.
- 7-aminomethyl-7-deazaguanine + TRNA(Tyr) -> Guanine + TRNA Tyr preQ1 modified in the cytosol. tRNA guanosine34 transglycosylase trnatyr (EC 2.4.2.29), encoded by PP_0833.
- S-Adenosyl-L-methionine + TRNA Tyr preQ1 modified -> Adenine + 2 H+ + L-Methionine + Trnatyr epoxyqueuosine34 in the cytosol. S adenosylmethioninetRNA ribosyltransferase isomerase trnatyr, encoded by PP_0832.
- H+ + NADH + Trnatyr epoxyqueuosine34 -> H2O + NAD+ + TRNA tyr queuosine34 in the cytosol. epoxyqueuosine reductase trnatyr, encoded by PP_4900.
- 7-aminomethyl-7-deazaguanine + TRNA(Asp) -> Guanine + TRNA Asp preQ1 modified in the cytosol. tRNA guanosine34 transglycosylase trnaasp (EC 2.4.2.29), encoded by PP_0833.
- S-Adenosyl-L-methionine + TRNA Asp preQ1 modified -> Adenine + 2 H+ + L-Methionine + Trnaasp epoxyqueuosine34 in the cytosol. S adenosylmethioninetRNA ribosyltransferase isomerase trnaasp, encoded by PP_0832.
- H+ + NADH + Trnaasp epoxyqueuosine34 -> H2O + NAD+ + TRNA asp queuosine34 in the cytosol. epoxyqueuosine reductase trnaasp, encoded by PP_4900.

Subsystem: Cofactor and Prosthetic Group Biosynthesis, Queuosine biosynthesis